gibberellin inactivation I (2beta-hydroxylation) in an organism or community that the file does not name
Subsystem of metaCyc (sthiele/pyasp), a genome-scale metabolic model of an organism or community that the file does not name. It holds 11 reactions.
The model file names no subsystems; reactions are grouped by the subsystem or pathway that their identifiers have in BiGG, VMH, KEGG or MetaCyc, so a group may be only a fragment of its pathway.

reaction | equation | compartment | EC | gene rule | PMID
(gibberellin-1),2-oxoglutarate:oxygen oxidoreductase | gibberellin A20: C19H23O5 + 2-oxoglutarate: C5H4O5 + oxygen: O2 ⇌ GA29: C19H23O6 + succinate: C4H4O4 + CO2: CO2 | CCO-CYTOSOL | - | - | -
RXN-114 | GA29: C19H23O6 + 2-oxoglutarate: C5H4O5 + oxygen: O2 ⇌ H+: H + GA29-catabolite: C19H20O6 + succinate: C4H4O4 + CO2: CO2 + H2O: H2O | CCO-CYTOSOL | - | - | -
(Gibberellin-1),2-oxoglutarate:oxygen oxidoreductase | gibberellin A1: C19H23O6 + 2-oxoglutarate: C5H4O5 + oxygen: O2 ⇌ gibberellin A8: C19H23O7 + succinate: C4H4O4 + CO2: CO2 | CCO-CYTOSOL | - | - | -
RXN-118 | gibberellin A8: C19H23O7 + 2-oxoglutarate: C5H4O5 + oxygen: O2 ⇌ H+: H + GA8-catabolite: C19H20O7 + succinate: C4H4O4 + CO2: CO2 + H2O: H2O | CCO-CYTOSOL | - | - | -
(gibberellin-1),2-oxoglutarate:oxygen oxidoreductase | gibberellin A9: C19H23O4 + 2-oxoglutarate: C5H4O5 + oxygen: O2 ⇌ GA51: C19H23O5 + succinate: C4H4O4 + CO2: CO2 | CCO-CYTOSOL | - | - | -
RXN-172 | GA51: C19H23O5 + 2-oxoglutarate: C5H4O5 + oxygen: O2 ⇌ H+: H + GA51-catabolite: C19H20O5 + succinate: C4H4O4 + CO2: CO2 + H2O: H2O | CCO-CYTOSOL | - | - | -
RXN-292 | GA34: C19H23O6 + 2-oxoglutarate: C5H4O5 + oxygen: O2 ⇌ H+: H + GA34-catabolite: C19H20O6 + succinate: C4H4O4 + CO2: CO2 + H2O: H2O | CCO-CYTOSOL | - | - | -
(gibberellin-1),2-oxoglutarate:oxygen oxidoreductase | gibberellin A4: C19H23O5 + 2-oxoglutarate: C5H4O5 + oxygen: O2 ⇌ GA34: C19H23O6 + succinate: C4H4O4 + CO2: CO2 | CCO-CYTOSOL | - | - | -
RXN-886 | 2 H+: H + GA44: C20H25O5 + 2-oxoglutarate: C5H4O5 + oxygen: O2 ⇌ GA98: C20H27O6 + succinate: C4H4O4 + CO2: CO2 | CCO-CYTOSOL | - | - | -
RXN-947 | gibberellin A12: C20H26O4 + 2-oxoglutarate: C5H4O5 + oxygen: O2 ⇌ GA110: C20H26O5 + succinate: C4H4O4 + CO2: CO2 | CCO-CYTOSOL | - | - | -
RXN-991 | GA53: C20H26O5 + 2-oxoglutarate: C5H4O5 + oxygen: O2 ⇌ GA97: C20H26O6 + succinate: C4H4O4 + CO2: CO2 | CCO-CYTOSOL | - | - | -